Genome-scale model of Yarrowia lipolytica W29 (yhong075-sketch/iyali26_gem): Pentose phosphate pathway
Organism: Yarrowia lipolytica
13 reactions and 12 genes.

1. deoxyribokinase (R263), EC 2.7.1.15
   ATP + 2-deoxy-D-ribose -> ADP + 2-deoxy-D-ribose 5-phosphate  (cytoplasm)
   Genes: YALI1_B19576g [YALI1B19576g]

2. ribokinase (R701), EC 2.7.1.15
   ATP + D-ribose -> ADP + ribose-5-phosphate  (cytoplasm)
   Genes: YALI1_B19576g [YALI1B19576g]

3. ribose-5-phosphate isomerase (R712), EC 5.3.1.6
   D-ribulose 5-phosphate <-> ribose-5-phosphate  (cytoplasm)
   Genes: COBRAProtein609 [YALI1B09025g] or COBRAProtein610 [YALI1F02518g]

4. transketolase 1 (R765), EC 2.2.1.1
   ribose-5-phosphate + D-xylulose 5-phosphate <-> glyceraldehyde 3-phosphate + sedoheptulose 7-phosphate + 2 H+_p+1  (cytoplasm)
   Genes: COBRAProtein646 [YALI1E07744g]

5. transketolase 2 (R766), EC 2.2.1.1
   D-erythrose 4-phosphate + D-xylulose 5-phosphate <-> D-fructose 6-phosphate + glyceraldehyde 3-phosphate + 4 H+_p+1  (cytoplasm)
   Genes: COBRAProtein646 [YALI1E07744g]

6. ATP:D-Gluconate 6-phosphotransferase (R1911), EC 2.7.1.12
   ATP + D-gluconate + H+_p+1 -> ADP + 6-phospho-D-gluconate  (cytoplasm)
   Genes: YALI1_F11199g [YALI1F11199g]

7. phosphogluconate dehydrogenase (R639), EC 1.1.1.44
   NADP(+)_C21H28N7O17P3 + 6-phospho-D-gluconate -> NADPH + CO2 + D-ribulose 5-phosphate + H+_p+1  (cytoplasm)
   Genes: YALI1_B20462g [YALI1B20462g]

8. D-Gluconate:NADP+ 5-oxidoreductase (R2000), EC 1.1.1.-, 1.1.1.69
   H+_p+1 + NADPH + 5-Keto-D-Gluconic Acid -> NADP(+)_C21H28N7O17P3 + D-gluconate  (cytoplasm)

9. glucose 6-phosphate dehydrogenase (R325), EC 1.1.1.49, 1.1.1.47, 1.1.1.363
   NADP(+)_C21H28N7O17P3 + D-glucose 6-phosphate -> H+_p+1 + NADPH + 6-O-phosphono-D-glucono-1,5-lactone  (cytoplasm)
   Genes: COBRAProtein359 [YALI1E26811g]

10. 6-phosphogluconolactonase (R71), EC 3.1.1.31
   H2O + 6-O-phosphono-D-glucono-1,5-lactone -> 6-phospho-D-gluconate  (cytoplasm)
   Genes: YALI1_C26276g [YALI1C26276g] or COBRAProtein70 [YALI1E14505g]

11. ribulose 5-phosphate 3-epimerase (R714), EC 5.1.3.1
   D-ribulose 5-phosphate <-> D-xylulose 5-phosphate  (cytoplasm)
   Genes: YALI1_C16621g [YALI1C16621g]

12. transaldolase (R764), EC 2.2.1.2
   glyceraldehyde 3-phosphate + sedoheptulose 7-phosphate <-> D-erythrose 4-phosphate + D-fructose 6-phosphate  (cytoplasm)
   Genes: YALI1_F20914g [YALI1F20914g]

13. phosphofructokinase (s7p) (R637), EC 2.7.1.11
   ATP + sedoheptulose 7-phosphate -> ADP + sedoheptulose 1,7-bisphosphate  (cytoplasm)
   Genes: COBRAProtein563 [YALI1D20222g]

Genes: YALI1_C26276g, COBRAProtein70, YALI1_B19576g, COBRAProtein359, COBRAProtein563, YALI1_B20462g, COBRAProtein609, COBRAProtein610, YALI1_C16621g, YALI1_F20914g, COBRAProtein646, YALI1_F11199g